Metabolic pathways - Trifolium pratense (red clover) (part 5 of 12)
KEGG pathway tpra01100
Organism: Trifolium pratense (red clover) (Eukaryotes > Plants > Eudicots > Pea family)
Genes are placed on KEGG's reference pathway by orthology. The organism may not use every step.

Isoflavone biosynthesis, liquiritigenin/naringenin => daidzein/genistein (module M00941, complete in this genome)
3) New starting compound: Naringenin <=> 2-Hydroxy-2,3-dihydrogenistein. Naringenin + Oxygen + [Reduced NADPH---hemoprotein reductase] <=> 2-Hydroxy-2,3-dihydrogenistein + H2O + [Oxidized NADPH---hemoprotein reductase] (R07778, EC 1.14.14.87). Catalysed by 2-hydroxyisoflavanone synthase: 123918472.
4) 2-Hydroxy-2,3-dihydrogenistein <=> Genistein. 2-Hydroxy-2,3-dihydrogenistein <=> Genistein + H2O (R06793, EC 4.2.1.105). Catalysed by 2-hydroxyisoflavanone dehydratase: 123882884, 123909768.

Lutein biosynthesis, plants, lycopene => lutein (module M01040, complete in this genome)
1) Lycopene <=> delta-Carotene (R06963, EC 5.5.1.18). Catalysed by lycopene epsilon-cyclase: 123882911.
2) delta-Carotene <=> alpha-Carotene (R06962, EC 5.5.1.19). Catalysed by lycopene beta-cyclase: 123889896.
3) alpha-Carotene <=> Zeinoxanthin. alpha-Carotene + 2 Reduced ferredoxin + H+ + Oxygen <=> Zeinoxanthin + 2 Oxidized ferredoxin + H2O (R07530, EC 1.14.15.24, 1.14.-.-). Catalysed by beta-carotene 3-hydroxylase: 123901529, 123906153, 123910101; beta-ring hydroxylase: 123888748.
4) Zeinoxanthin <=> Lutein. Zeinoxanthin + [Reduced NADPH---hemoprotein reductase] + Oxygen <=> Lutein + [Oxidized NADPH---hemoprotein reductase] + H2O (R07531, EC 1.14.14.158). Catalysed by carotenoid epsilon hydroxylase: 123907402.

Xanthophyll cycle (module M01046, complete in this genome)
1) Violaxanthin <=> Antheraxanthin. Violaxanthin + Ascorbate <=> Antheraxanthin + Dehydroascorbate + H2O (R07178, EC 1.23.5.1). Catalysed by violaxanthin de-epoxidase: 123889613.
2) Antheraxanthin <=> Zeaxanthin. Antheraxanthin + Ascorbate <=> Zeaxanthin + Dehydroascorbate + H2O (R07179, EC 1.23.5.1). Catalysed by violaxanthin de-epoxidase: 123889613.
3) Zeaxanthin <=> Antheraxanthin. Zeaxanthin + 2 Reduced ferredoxin + 2 H+ + Oxygen <=> Antheraxanthin + 2 Oxidized ferredoxin + H2O (R06946, EC 1.14.15.21). Catalysed by zeaxanthin epoxidase: 123906913, 123921340.
4) Antheraxanthin <=> Violaxanthin. Antheraxanthin + 2 Reduced ferredoxin + 2 H+ + Oxygen <=> Violaxanthin + 2 Oxidized ferredoxin + H2O (R06947, EC 1.14.15.21). Catalysed by zeaxanthin epoxidase: 123906913, 123921340.

Zeaxanthin biosynthesis, lycopene => beta-carotene => zeaxanthin (module M01045, complete in this genome)
1) Lycopene <=> gamma-Carotene (R05341, EC 5.5.1.19). Catalysed by lycopene beta-cyclase: 123889896.
2) gamma-Carotene <=> beta-Carotene (R03824, EC 5.5.1.19). Catalysed by lycopene beta-cyclase: 123889896.
3) beta-Carotene => beta-Cryptoxanthin. beta-Carotene + 2 Reduced ferredoxin + H+ + Oxygen <=> beta-Cryptoxanthin + 2 Oxidized ferredoxin + H2O (R07558, EC 1.14.15.24, 1.14.-.-). Catalysed by beta-carotene 3-hydroxylase: 123901529, 123906153, 123910101; beta-ring hydroxylase: 123888748.
4) beta-Cryptoxanthin => Zeaxanthin. beta-Cryptoxanthin + 2 Reduced ferredoxin + H+ + Oxygen <=> Zeaxanthin + 2 Oxidized ferredoxin + H2O (R07559, EC 1.14.15.24, 1.14.-.-). Catalysed by beta-carotene 3-hydroxylase: 123901529, 123906153, 123910101; beta-ring hydroxylase: 123888748.

Serine biosynthesis, glycerate-3P => serine (module M00020, complete in this genome)
1) 3-Phospho-D-glycerate <=> 3-Phosphonooxypyruvate. 3-Phospho-D-glycerate + NAD+ <=> 3-Phosphonooxypyruvate + NADH + H+ (R01513, EC 1.1.1.95). Catalysed by D-3-phosphoglycerate dehydrogenase / 2-oxoglutarate reductase: 123882143, 123902771.
2) 3-Phosphonooxypyruvate <=> O-Phospho-L-serine. O-Phospho-L-serine + 2-Oxoglutarate <=> 3-Phosphonooxypyruvate + L-Glutamate (R04173, EC 2.6.1.52). Catalysed by phosphoserine aminotransferase: 123882447, 123905640.
3) O-Phospho-L-serine <=> L-Serine. O-Phospho-L-serine + H2O <=> L-Serine + Orthophosphate (R00582, EC 3.1.3.3). Catalysed by phosphoserine phosphatase: 123890672, 123917500.

GABA (gamma-Aminobutyrate) shunt (module M00027, complete in this genome)
1) L-Glutamate <=> 4-Aminobutanoate. L-Glutamate <=> 4-Aminobutanoate + CO2 (R00261, EC 4.1.1.15). Catalysed by glutamate decarboxylase: 123907939, 123913522, 123915807, 123920779.
2) 4-Aminobutanoate <=> Succinate semialdehyde. 4-Aminobutanoate + Pyruvate <=> Succinate semialdehyde + L-Alanine (R10178, EC 2.6.1.96). Catalysed by 4-aminobutyrate---pyruvate transaminase: 123917634, 123917638.
3) Succinate semialdehyde <=> Succinate. Succinate semialdehyde + NAD+ + H2O <=> Succinate + NADH + H+ (R00713, EC 1.2.1.24). Catalysed by succinate-semialdehyde dehydrogenase, mitochondrial: 123893889.

Ethylene biosynthesis, methionine => ethylene (module M00368, complete in this genome)
1) L-Methionine <=> S-Adenosyl-L-methionine. Reaction R00177 (123883704, 123891065, 123892880, 123907210, 123922313), as in step 1 of module M00034.
2) S-Adenosyl-L-methionine <=> 1-Aminocyclopropane-1-carboxylate. S-Adenosyl-L-methionine <=> 1-Aminocyclopropane-1-carboxylate + 5'-Methylthioadenosine (R00179, EC 4.4.1.14). Catalysed by 1-aminocyclopropane-1-carboxylate synthase: 123884007, 123895764, 123908533, 123915560, 123921016; 1-aminocyclopropane-1-carboxylate synthase 1/2/6: 123885146, 123889793, 123889803, 123909867, 123915726.
3) 1-Aminocyclopropane-1-carboxylate <=> Ethylene. 1-Aminocyclopropane-1-carboxylate + Ascorbate + Oxygen <=> Ethylene + Cyanide ion + Dehydroascorbate + CO2 + 2 H2O (R07214, EC 1.14.17.4). Catalysed by aminocyclopropanecarboxylate oxidase: 123887527, 123898211, 123906919, 123908132, 123908213, 123921329, 123921420.

C10-C20 isoprenoid biosynthesis, bacteria (module M00364, complete in this genome)
1) Dimethylallyl diphosphate + Isopentenyl diphosphate <=> Geranyl diphosphate. Dimethylallyl diphosphate + Isopentenyl diphosphate <=> Diphosphate + Geranyl diphosphate (R01658, EC 2.5.1.1). Catalysed by farnesyl diphosphate synthase: 123895274; geranylgeranyl diphosphate synthase, type II: 123908919, 123918986, 123920558, 123923997; geranyl diphosphate synthase: 123919791.
2) Geranyl diphosphate + Isopentenyl diphosphate <=> trans,trans-Farnesyl diphosphate. Geranyl diphosphate + Isopentenyl diphosphate <=> Diphosphate + trans,trans-Farnesyl diphosphate (R02003, EC 2.5.1.10). Catalysed by farnesyl diphosphate synthase: 123895274; geranylgeranyl diphosphate synthase, type II: 123908919, 123918986, 123920558, 123923997.
3) trans,trans-Farnesyl diphosphate + Isopentenyl diphosphate <=> Geranylgeranyl diphosphate. trans,trans-Farnesyl diphosphate + Isopentenyl diphosphate <=> Diphosphate + Geranylgeranyl diphosphate (R02061, EC 2.5.1.29). Catalysed by geranylgeranyl diphosphate synthase, type II: 123908919, 123918986, 123920558, 123923997.

Inositol phosphate metabolism, Ins(1,3,4)P3 => phytate (module M00132, complete in this genome)
1) 1D-myo-Inositol 1,3,4-trisphosphate <=> 1D-myo-Inositol 1,3,4,6-tetrakisphosphate. ATP + 1D-myo-Inositol 1,3,4-trisphosphate <=> ADP + 1D-myo-Inositol 1,3,4,6-tetrakisphosphate (R03429, EC 2.7.1.159). Catalysed by inositol-1,3,4-trisphosphate 5/6-kinase / inositol-tetrakisphosphate 1-kinase: 123882190, 123885814, 123907855, 123921112; inositol-1,3,4-trisphosphate 5/6-kinase: 123918261.
2) 1D-myo-Inositol 1,3,4,6-tetrakisphosphate <=> 1D-myo-Inositol 1,3,4,5,6-pentakisphosphate. ATP + 1D-myo-Inositol 1,3,4,6-tetrakisphosphate <=> ADP + 1D-myo-Inositol 1,3,4,5,6-pentakisphosphate (R03478, EC 2.7.1.140). Catalysed by inositol-polyphosphate multikinase: 123894343.
3) 1D-myo-Inositol 1,3,4,5,6-pentakisphosphate <=> Phytic acid. Phytic acid + ADP <=> 1D-myo-Inositol 1,3,4,5,6-pentakisphosphate + ATP (R05202, EC 2.7.1.158). Catalysed by inositol-pentakisphosphate 2-kinase: 123886621, 123898766.

Flavonoid biosynthesis, naringenin => pelargonidin (module M00138, complete in this genome)
1) Naringenin <=> Dihydrokaempferol. Naringenin + 2-Oxoglutarate + Oxygen <=> Dihydrokaempferol + Succinate + CO2 (R02444, EC 1.14.11.9). Catalysed by naringenin 3-dioxygenase: 123923749.
2) Dihydrokaempferol <=> cis-3,4-Leucopelargonidin. cis-3,4-Leucopelargonidin + NADP+ <=> Dihydrokaempferol + NADPH + H+ (R03123, EC 1.1.1.219). Catalysed by bifunctional dihydroflavonol 4-reductase/flavanone 4-reductase: 123886567, 123886574.
3) cis-3,4-Leucopelargonidin <=> Pelargonidin. cis-3,4-Leucopelargonidin + 2-Oxoglutarate + Oxygen <=> Pelargonidin + Succinate + CO2 + 2 H2O (R04276, EC 1.14.20.4). Catalysed by anthocyanidin synthase: 123909938.

Proline biosynthesis, glutamate => proline (module M00015, complete in this genome)
1) L-Glutamate <=> L-Glutamyl 5-phosphate. ATP + L-Glutamate <=> ADP + L-Glutamyl 5-phosphate (R00239, EC 2.7.2.11). Catalysed by delta-1-pyrroline-5-carboxylate synthetase: 123889273, 123918204, 123919541.
2) L-Glutamyl 5-phosphate <=> L-Glutamate 5-semialdehyde. L-Glutamate 5-semialdehyde + Orthophosphate + NADP+ <=> L-Glutamyl 5-phosphate + NADPH + H+ (R03313, EC 1.2.1.41). Catalysed by delta-1-pyrroline-5-carboxylate synthetase: 123889273, 123918204, 123919541.
3) L-Glutamate 5-semialdehyde <=> (S)-1-Pyrroline-5-carboxylate. L-Glutamate 5-semialdehyde <=> (S)-1-Pyrroline-5-carboxylate + H2O (R03314). Non-enzymatic.
4) (S)-1-Pyrroline-5-carboxylate <=> L-Proline. Reaction R01251 (123890668), as in step 3 of module M00972.

Acylglycerol degradation (module M00098, complete in this genome)
1) Triacylglycerol <=> 1,2-Diacyl-sn-glycerol. Triacylglycerol + H2O <=> 1,2-Diacyl-sn-glycerol + Fatty acid (R02250, EC 3.1.1.3). Catalysed by TAG lipase / steryl ester hydrolase / phospholipase A2 / LPA acyltransferase: 123890610, 123892281, 123902279.
2) 1,2-Diacyl-sn-glycerol <=> 1-Acylglycerol. 1,2-Diacyl-sn-glycerol + H2O <=> 1-Acylglycerol + Fatty acid (R02687, EC 3.1.1.3). Catalysed by TAG lipase / steryl ester hydrolase / phospholipase A2 / LPA acyltransferase: 123890610, 123892281, 123902279.
3) 1-Acylglycerol <=> Glycerol. 1-Acylglycerol + H2O <=> Glycerol + Fatty acid (R01351, EC 3.1.1.23). Catalysed by acylglycerol lipase: 123900597, 123907844, 123916367, 123924107.

Betaine biosynthesis, choline => betaine (module M00555, complete in this genome)
1) Choline <=> Betaine aldehyde. Choline + Oxygen + 2 Reduced ferredoxin + 2 H+ <=> Betaine aldehyde + 2 H2O + 2 Oxidized ferredoxin (R07409, EC 1.14.15.7). Catalysed by choline monooxygenase: 123906052.
2) Betaine aldehyde <=> Betaine. Betaine aldehyde + NAD+ + H2O <=> Betaine + NADH + 2 H+ (R02565, EC 1.2.1.8). Catalysed by betaine-aldehyde dehydrogenase: 123885556, 123888329, 123911276; aldehyde dehydrogenase family 7 member A1: 123884286, 123884287. Alternatively: Betaine aldehyde + NADP+ + H2O <=> Betaine + NADPH + 2 H+ (R02566, EC 1.2.1.8). Catalysed by betaine-aldehyde dehydrogenase: 123885556, 123888329, 123911276; aldehyde dehydrogenase family 7 member A1: 123884286, 123884287.

Assimilatory nitrate reduction, nitrate => ammonia (module M00531, complete in this genome)
1) Nitrate <=> Nitrite. Nitrite + NAD+ + H2O <=> Nitrate + NADH + H+ (R00794, EC 1.7.1.1, 1.7.1.2). Catalysed by nitrate reductase (NAD(P)H): 123896899, 123896900, 123907835. Alternatively: Nitrite + NADP+ + H2O <=> Nitrate + NADPH + H+ (R00796, EC 1.7.1.2, 1.7.1.3). Catalysed by nitrate reductase (NAD(P)H): 123896899, 123896900, 123907835.
2) Nitrite <=> Ammonia. Ammonia + 2 H2O + 6 Oxidized ferredoxin <=> Nitrite + 6 Reduced ferredoxin + 6 H+ (R00790, EC 1.7.7.1). Catalysed by ferredoxin-nitrite reductase: 123921147.

Pectin degradation (module M00081, complete in this genome)
1) Pectin <=> Pectate. Pectin + n H2O <=> n Methanol + Pectate (R02362, EC 3.1.1.11). Catalysed by pectinesterase: 123881624, 123881806, 123881898, 123882092, 123882102, 123883418, 123883796, 123884091, 123884132, 123884376, 123885111, 123886536, 123886616, 123888696, 123889066, 123889108, 123889360, 123889779, 123889780, 123889781, 123889782, 123890947, 123890948, 123891055, 123891056, 123891057, 123891058, 123891060, 123891131, 123891155, 123891156, 123891157, 123895148, 123899855, 123899911, 123902134, 123902161, 123902162, 123902292, 123904670, 123905708, 123907165, 123909155, 123909329, 123909930, 123911576, 123912725, 123914484, 123914557, 123915524, 123915729, 123919076, 123920245, 123920255, 123921878, 123922077, 123922339, 123923678, 123924862.
2) Pectate <=> Digalacturonate. Pectate + H2O <=> Digalacturonate + Pectate (R02360, EC 3.2.1.15). Catalysed by polygalacturonase: 123882198, 123883138, 123883280, 123883281, 123883895, 123884369, 123884370, 123885056, 123886356, 123886916, 123886920, 123886925, 123886942, 123886948, 123888348, 123890631, 123893826, 123893836, 123893843, 123893923, 123896041, 123896042, 123899033, 123904901, 123904903, 123906610, 123909436, 123915374, 123916874, 123920598, 123922639.
3) Digalacturonate <=> D-Galacturonate. Digalacturonate + H2O <=> 2 D-Galacturonate (R07413, EC 3.2.1.67). Catalysed by galacturan 1,4-alpha-galacturonidase: 123882464, 123886309, 123886586, 123886651, 123904485, 123904486, 123906873, 123922250, 123922424, 123922426, 123922431, 123922432, 123922433, 123922434, 123922435.

Phosphatidylethanolamine (PE) biosynthesis, ethanolamine => PE (module M00092, complete in this genome)
1) Ethanolamine <=> Ethanolamine phosphate. ATP + Ethanolamine <=> ADP + Ethanolamine phosphate (R01468, EC 2.7.1.82). Catalysed by ethanolamine kinase: 123895246, 123917081; choline/ethanolamine kinase: 123894561, 123903839, 123909830, 123917126.
2) Ethanolamine phosphate <=> CDP-ethanolamine. CTP + Ethanolamine phosphate <=> Diphosphate + CDP-ethanolamine (R02038, EC 2.7.7.14). Catalysed by ethanolamine-phosphate cytidylyltransferase: 123889337, 123892812, 123915575.
3) CDP-ethanolamine <=> Phosphatidylethanolamine. CDP-ethanolamine + 1,2-Diacyl-sn-glycerol <=> CMP + Phosphatidylethanolamine (R02057, EC 2.7.8.1). Catalysed by ethanolaminephosphotransferase: 123910898, 123916433.

Arginine biosynthesis, ornithine => arginine (module M00844, complete in this genome)
1) Carbamoyl phosphate + L-Ornithine <=> L-Citrulline. Carbamoyl phosphate + L-Ornithine <=> Orthophosphate + L-Citrulline (R01398, EC 2.1.3.3). Catalysed by ornithine carbamoyltransferase: 123886563, 123895706.
2) L-Citrulline + L-Aspartate <=> N-(L-Arginino)succinate. ATP + L-Citrulline + L-Aspartate <=> AMP + Diphosphate + N-(L-Arginino)succinate (R01954, EC 6.3.4.5). Catalysed by argininosuccinate synthase: 123887319, 123897013.
3) N-(L-Arginino)succinate <=> L-Arginine + Fumarate. N-(L-Arginino)succinate <=> Fumarate + L-Arginine (R01086, EC 4.3.2.1). Catalysed by argininosuccinate lyase: 123915694.

UDP-Xyl/L-Ara biosynthesis, UDP-Glc => UDP-Xyl => UDP-L-Ala (module M00997, complete in this genome)
1) UDP-glucose <=> UDP-glucuronate. UDP-glucose + H2O + 2 NAD+ <=> UDP-glucuronate + 2 NADH + 2 H+ (R00286, EC 1.1.1.22). Catalysed by UDPglucose 6-dehydrogenase: 123884571, 123893303, 123907392, 123908031, 123908170.
2) UDP-glucuronate <=> UDP-D-xylose. UDP-glucuronate <=> UDP-D-xylose + CO2 (R01384, EC 4.1.1.35). Catalysed by UDP-glucuronate decarboxylase: 123882104, 123883717, 123897615, 123897703, 123918547, 123924024; UDP-apiose/xylose synthase: 123920468, 123924064.
3) UDP-D-xylose <=> UDP-L-arabinose. UDP-L-arabinose <=> UDP-D-xylose (R01473, EC 5.1.3.5). Catalysed by UDP-arabinose 4-epimerase: 123894412, 123898088, 123917066.

Sulfoquinovosyldiacylglycerol (SQDG) biosynthesis, glucose-1P => SQDG (module M01048, complete in this genome)
1) D-Glucose 1-phosphate <=> UDP-glucose. Reaction R00289 (123893728, 123920786, 123909387, 123894801), as in step 1 of module M00854.
2) UDP-glucose <=> UDP-6-sulfoquinovose. UDP-glucose + Sulfite <=> UDP-6-sulfoquinovose + H2O (R05775, EC 3.13.1.1). Catalysed by UDP-sulfoquinovose synthase: 123889711.
3) UDP-6-sulfoquinovose + 1,2-Diacyl-sn-glycerol <=> Sulfoquinovosyldiacylglycerol. UDP-6-sulfoquinovose + 1,2-Diacyl-sn-glycerol <=> Sulfoquinovosyldiacylglycerol + UDP (R06867). Catalysed by sulfoquinovosyltransferase: 123888405, 123924842.

UDP-L-Rha biosynthesis, UDP-Glc => UDP-L-Rha (module M01021, complete in this genome)
1) UDP-glucose <=> UDP-4-dehydro-6-deoxy-D-glucose. UDP-glucose <=> UDP-4-dehydro-6-deoxy-D-glucose + H2O (R00293, EC 4.2.1.76). Catalysed by UDP-glucose 4,6-dehydratase: 123894948, 123898643, 123906697, 123917208.
2) UDP-4-dehydro-6-deoxy-D-glucose <=> UDP-4-keto-rhamnose (R08704, EC 1.1.1.-, 5.1.3.-). Catalysed by 3,5-epimerase/4-reductase: 123887275.
3) UDP-4-keto-rhamnose <=> UDP-L-rhamnose. UDP-4-keto-rhamnose + NADPH + H+ <=> UDP-L-rhamnose + NADP+ (R08705, EC 1.1.1.-). Catalysed by 3,5-epimerase/4-reductase: 123887275.

UDP-GlcA biosynthesis, myo-inositol => GlcA => UDP-GlcA (module M00994, complete in this genome)
1) myo-Inositol <=> D-Glucuronate. myo-Inositol + Oxygen <=> D-Glucuronate + H2O (R01184, EC 1.13.99.1). Catalysed by inositol oxygenase: 123885424, 123915546.
2) D-Glucuronate <=> D-Glucuronate 1-phosphate. ATP + D-Glucuronate <=> ADP + D-Glucuronate 1-phosphate (R01476, EC 2.7.1.43). Catalysed by glucuronokinase: 123906664.
3) D-Glucuronate 1-phosphate <=> UDP-glucuronate. UTP + D-Glucuronate 1-phosphate <=> Diphosphate + UDP-glucuronate (R01381, EC 2.7.7.64). Catalysed by UDP-sugar pyrophosphorylase: 123909387.

Assimilatory sulfate reduction, plants, sulfate => H2S (module M00987, complete in this genome)
1) Sulfate <=> Adenylyl sulfate. ATP + Sulfate <=> Diphosphate + Adenylyl sulfate (R00529, EC 2.7.7.4). Catalysed by 3'-phosphoadenosine 5'-phosphosulfate synthase: 123903074, 123908942.
2) Adenylyl sulfate <=> Sulfite. AMP + Sulfite + Glutathione disulfide <=> Adenylyl sulfate + 2 Glutathione (R05717, EC 1.8.4.9). Catalysed by adenylyl-sulfate reductase (glutathione): 123894324, 123908525.
3) Sulfite <=> Hydrogen sulfide. Hydrogen sulfide + 6 Oxidized ferredoxin + 3 H2O <=> Sulfite + 6 Reduced ferredoxin + 6 H+ (R00859, EC 1.8.7.1). Catalysed by sulfite reductase (ferredoxin): 123917676.

Cysteine biosynthesis, serine => cysteine (module M00021, complete in this genome)
1) L-Serine <=> O-Acetyl-L-serine. L-Serine + Acetyl-CoA <=> O-Acetyl-L-serine + CoA (R00586, EC 2.3.1.30). Catalysed by serine O-acetyltransferase: 123884667, 123885731, 123905638, 123912941, 123923594.
2) O-Acetyl-L-serine + Hydrogen sulfide <=> L-Cysteine. O-Acetyl-L-serine + Hydrogen sulfide <=> L-Cysteine + Acetate (R00897, EC 2.5.1.47). Catalysed by cysteine synthase: 123883295, 123893897, 123903087, 123903088, 123903089, 123903090, 123907864, 123921261, 123924263, 123924264; L-3-cyanoalanine synthase/ cysteine synthase: 123888212, 123923198.

Polyamine biosynthesis, arginine => ornithine => putrescine (module M00134, complete in this genome)
1) L-Arginine <=> L-Ornithine. L-Arginine + H2O <=> L-Ornithine + Urea (R00551, EC 3.5.3.1). Catalysed by arginase: 123920248, 123920249.
2) L-Ornithine <=> Putrescine. L-Ornithine <=> Putrescine + CO2 (R00670, EC 4.1.1.17). Catalysed by ornithine decarboxylase: 123899312, 123923630, 123923631.

Glutathione biosynthesis, glutamate => glutathione (module M00118, complete in this genome)
1) L-Glutamate <=> gamma-L-Glutamyl-L-cysteine. ATP + L-Glutamate + L-Cysteine <=> ADP + Orthophosphate + gamma-L-Glutamyl-L-cysteine (R00894, EC 6.3.2.2). Catalysed by glutamate---cysteine ligase: 123908346, 123915953.
2) gamma-L-Glutamyl-L-cysteine <=> Glutathione. ATP + gamma-L-Glutamyl-L-cysteine + Glycine <=> ADP + Orthophosphate + Glutathione (R00497, EC 6.3.2.3). Catalysed by glutathione synthase: 123890877, 123890880.

Sphingosine degradation (module M00100, complete in this genome)
1) Sphingosine <=> Sphingosine 1-phosphate. Sphingosine + ATP <=> Sphingosine 1-phosphate + ADP (R01926, EC 2.7.1.91). Catalysed by sphingosine kinase: 123905546.
2) Sphingosine 1-phosphate <=> Ethanolamine phosphate. Sphingosine 1-phosphate <=> Ethanolamine phosphate + Hexadecenal (R06516, EC 4.1.2.27). Catalysed by sphinganine-1-phosphate aldolase: 123888815.

Lipoic acid biosynthesis, eukaryotes, octanoyl-ACP => dihydrolipoyl-H (module M00882, complete in this genome)
1) Octanoyl-[acp] <=> [Glycine cleavage system H]-N6-octanoyl-L-lysine. Octanoyl-[acp] + Glycine cleavage system H <=> [Glycine cleavage system H]-N6-octanoyl-L-lysine + Acyl-carrier protein (R12428, EC 2.3.1.181). Catalysed by lipoyl(octanoyl) transferase 2: 123881954.
2) [Glycine cleavage system H]-N6-octanoyl-L-lysine <=> Dihydrolipoylprotein. [Glycine cleavage system H]-N6-octanoyl-L-lysine + [Fe-S] cluster scaffold protein carrying a [4Fe-4S]2+ cluster + 2 S-Adenosyl-L-methionine + 2 Reduced [2Fe-2S] ferredoxin + 8 H+ <=> Dihydrolipoylprotein + [Fe-S] cluster scaffold protein + 2 Hydrogen sulfide + 4 Fe2+ + 2 L-Methionine + 2 5'-Deoxyadenosine + 2 Oxidized [2Fe-2S] ferredoxin (R12424, EC 2.8.1.8). Catalysed by lipoyl synthase: 123884743, 123894677, 123898940.

Flavanone biosynthesis, p-coumaroyl-CoA => liquiritigenin (module M00940, complete in this genome)
1) p-Coumaroyl-CoA <=> Isoliquiritigenin. p-Coumaroyl-CoA + 3 Malonyl-CoA + NADPH + H+ <=> Isoliquiritigenin + 4 CoA + 3 CO2 + NADP+ + H2O (R06568, EC 2.3.1.170). Catalysed by chalcone synthase: 123889305, 123905994, 123905995, 123905996, 123906009, 123906010, 123906011, 123906012, 123909383, 123909785, 123921608; chalcone reductase: 123909596, 123915900.
2) Isoliquiritigenin <=> Liquiritigenin (R06556, EC 5.5.1.6). Catalysed by chalcone isomerase: 123902606, 123912951, 123912962, 123913417, 123922133.

Plastoquinone biosynthesis, homogentisate + solanesyl-PP => plastoquinol (module M00933, complete in this genome)
1) Homogentisate + all-trans-Nonaprenyl diphosphate <=> 2-Methyl-6-solanyl-1,4-benzoquinol. Homogentisate + all-trans-Nonaprenyl diphosphate <=> 2-Methyl-6-solanyl-1,4-benzoquinol + Diphosphate + CO2 (R08782, EC 2.5.1.117). Catalysed by homogentisate solanesyltransferase: 123906043.
2) 2-Methyl-6-solanyl-1,4-benzoquinol <=> Plastoquinol-9. S-Adenosyl-L-methionine + 2-Methyl-6-solanyl-1,4-benzoquinol <=> S-Adenosyl-L-homocysteine + Plastoquinol-9 (R10709, EC 2.1.1.295). Catalysed by MPBQ/MSBQ methyltransferase: 123911864, 123924323.

UDP-L-Ara biosynthesis, L-Ala => UDP-L-Ala (module M00998, complete in this genome)
1) L-Arabinose <=> beta-L-Arabinose 1-phosphate. ATP + L-Arabinose <=> ADP + beta-L-Arabinose 1-phosphate (R01754, EC 2.7.1.46). Catalysed by L-arabinokinase: 123905617.
2) beta-L-Arabinose 1-phosphate <=> UDP-L-arabinose. UTP + beta-L-Arabinose 1-phosphate <=> Diphosphate + UDP-L-arabinose (R03077, EC 2.7.7.64). Catalysed by UDP-sugar pyrophosphorylase: 123909387.

GDP-L-Fuc biosynthesis, GDP-Man => GDP-L-Fuc (module M01016, complete in this genome)
1) GDP-mannose <=> GDP-4-dehydro-6-deoxy-D-mannose. GDP-mannose <=> GDP-4-dehydro-6-deoxy-D-mannose + H2O (R00888, EC 4.2.1.47). Catalysed by GDPmannose 4,6-dehydratase: 123907819.
2) GDP-4-dehydro-6-deoxy-D-mannose <=> GDP-L-fucose. GDP-L-fucose + NADP+ <=> GDP-4-dehydro-6-deoxy-D-mannose + NADPH + H+ (R05692, EC 1.1.1.271). Catalysed by GDP-L-fucose synthase: 123890185, 123892597.

GDP-L-Fuc biosynthesis, L-Fuc => GDP-L-Fuc (module M01001, complete in this genome)
1) L-Fucose <=> L-Fucose 1-phosphate. ATP + L-Fucose <=> ADP + L-Fucose 1-phosphate (R03161, EC 2.7.1.52). Catalysed by fucokinase / fucose-1-phosphate guanylyltransferase: 123889547.
2) L-Fucose 1-phosphate <=> GDP-L-fucose. GTP + L-Fucose 1-phosphate <=> Diphosphate + GDP-L-fucose (R01951, EC 2.7.7.30). Catalysed by fucokinase / fucose-1-phosphate guanylyltransferase: 123889547.

Cholesterol biosynthesis, FPP => cholesterol (module M00101, partly present)
1) trans,trans-Farnesyl diphosphate <=> Presqualene diphosphate. 2 trans,trans-Farnesyl diphosphate <=> Diphosphate + Presqualene diphosphate (R00702, EC 2.5.1.21). Catalysed by farnesyl-diphosphate farnesyltransferase: 123912688.
2) Presqualene diphosphate <=> Squalene. Presqualene diphosphate + NADPH + H+ <=> Diphosphate + Squalene + NADP+ (R02872, EC 2.5.1.21). Catalysed by farnesyl-diphosphate farnesyltransferase: 123912688.
3) Squalene <=> (S)-2,3-Epoxysqualene. Squalene + Oxygen + [Reduced NADPH---hemoprotein reductase] <=> (S)-2,3-Epoxysqualene + [Oxidized NADPH---hemoprotein reductase] + H2O (R02874, EC 1.14.14.17). Catalysed by squalene monooxygenase: 123894256, 123909109, 123917289, 123918094, 123918096.
4) (S)-2,3-Epoxysqualene <=> Lanosterol. Reaction R03199. No gene is listed for this step.
5) Lanosterol <=> 4,4-Dimethyl-5alpha-cholesta-8,14,24-trien-3beta-ol. Lanosterol + 3 [Reduced NADPH---hemoprotein reductase] + 3 Oxygen <=> 4,4-Dimethyl-5alpha-cholesta-8,14,24-trien-3beta-ol + Formate + 3 [Oxidized NADPH---hemoprotein reductase] + 4 H2O (R05640, EC 1.14.14.154). Catalysed by sterol 14alpha-demethylase: 123883389.
6) 4,4-Dimethyl-5alpha-cholesta-8,14,24-trien-3beta-ol <=> 14-Demethyllanosterol. 14-Demethyllanosterol + NADP+ <=> 4,4-Dimethyl-5alpha-cholesta-8,14,24-trien-3beta-ol + NADPH + H+ (R05639, EC 1.3.1.70). Catalysed by Delta14-sterol reductase: 123902709, 123904252.
7) 14-Demethyllanosterol <=> 4alpha-Methylzymosterol-4-carboxylate. Reaction R07509. No gene is listed for this step.
8) 4alpha-Methylzymosterol-4-carboxylate <=> 3-Keto-4-methylzymosterol. Reaction R07494. No gene is listed for this step.
9) 3-Keto-4-methylzymosterol <=> 4alpha-Methylzymosterol. Reaction R07495. No gene is listed for this step.
10) 4alpha-Methylzymosterol <=> 4alpha-Carboxy-5alpha-cholesta-8,24-dien-3beta-ol. Reaction R12403. No gene is listed for this step.
11) 4alpha-Carboxy-5alpha-cholesta-8,24-dien-3beta-ol <=> Zymosterone. Reaction R12404. No gene is listed for this step.
12) Zymosterone <=> Zymosterol. Reaction R12405. No gene is listed for this step.
13) Zymosterol <=> 5alpha-Cholest-8-en-3beta-ol. Zymosterol + NADPH + H+ <=> 5alpha-Cholest-8-en-3beta-ol + NADP+ (R07498, EC 1.3.1.72). Catalysed by Delta24-sterol reductase: 123917714.
14) 5alpha-Cholest-8-en-3beta-ol <=> Lathosterol. Lathosterol <=> 5alpha-Cholest-8-en-3beta-ol (R03353, EC 5.3.3.5). Catalysed by cholestenol Delta-isomerase: 123884162, 123884163, 123884400.
15) Lathosterol <=> 7-Dehydrocholesterol. Lathosterol + 2 Ferrocytochrome b5 + Oxygen + 2 H+ <=> 7-Dehydrocholesterol + 2 Ferricytochrome b5 + 2 H2O (R07215, EC 1.14.19.20). Catalysed by Delta7-sterol 5-desaturase: 123910904.
16) 7-Dehydrocholesterol <=> Cholesterol. Cholesterol + NAD+ <=> 7-Dehydrocholesterol + NADH + H+ (R01451, EC 1.3.1.21). Catalysed by 7-dehydrocholesterol reductase: 123906046. Alternatively: Cholesterol + NADP+ <=> 7-Dehydrocholesterol + NADPH + H+ (R01456, EC 1.3.1.21). Catalysed by 7-dehydrocholesterol reductase: 123906046.

GPI-anchor biosynthesis, core oligosaccharide (module M00065, partly present)
1) 1-Phosphatidyl-D-myo-inositol <=> (GlcNAc)1 (Ino-P)1. UDP-N-acetyl-D-glucosamine + 1-Phosphatidyl-D-myo-inositol <=> UDP + G00143 (R05916, EC 2.4.1.198). Catalysed by phosphatidylinositol N-acetylglucosaminyltransferase subunit A: 123899044, 123899068, 123919045; phosphatidylinositol N-acetylglucosaminyltransferase subunit H: 123882852; phosphatidylinositol N-acetylglucosaminyltransferase subunit Q: 123889019; dolichol phosphate-mannose biosynthesis regulatory protein: 123923129.
2) (GlcNAc)1 (Ino-P)1 <=> (GlcN)1 (Ino-P)1. G00143 + H2O <=> G00144 + Acetate (R05917, EC 3.5.1.89). Catalysed by N-acetylglucosaminylphosphatidylinositol deacetylase: 123916828.
3) (GlcN)1 (Ino-P)1 <=> (GlcN)1 (Ino(acyl)-P)1. Reaction R05918. No gene is listed for this step.
4) (GlcN)1 (Ino(acyl)-P)1 <=> (GlcN)1 (Ino(acyl)-P)1 (Man)1. Dolichyl phosphate D-mannose + G00145 <=> Dolichyl phosphate + G00146 (R05919, EC 2.4.1.-). Catalysed by GPI mannosyltransferase 1 subunit M: 123884485, 123894578; GPI mannosyltransferase 1 subunit X: 123919449.
5) (GlcN)1 (Ino(acyl)-P)1 (Man)1 <=> (GlcN)1 (Ino(acyl)-P)1 (Man)2. G00146 + Dolichyl phosphate D-mannose <=> G13128 + Dolichyl phosphate (R12350, EC 2.4.1.-). Catalysed by GPI mannosyltransferase 2: 123907893.
6) (GlcN)1 (Ino(acyl)-P)1 (Man)2 <=> (GlcN)1 (Ino(acyl)-P)1 (Man)2 (EtN)1 (P)1. G13128 + Phosphatidylethanolamine <=> G00148 + 1,2-Diacyl-sn-glycerol (R12351, EC 2.7.-.-). Catalysed by GPI ethanolamine phosphate transferase 1: 123893283.
7) (GlcN)1 (Ino(acyl)-P)1 (Man)2 (EtN)1 (P)1 <=> (GlcN)1 (Ino(acyl)-P)1 (Man)3 (EtN)1 (P)1. Dolichyl phosphate D-mannose + G00148 <=> Dolichyl phosphate + G00149 (R05922, EC 2.4.1.-). Catalysed by GPI mannosyltransferase 3: 123910210.
8) (GlcN)1 (Ino(acyl)-P)1 (Man)3 (EtN)1 (P)1 <=> (GlcN)1 (Ino(acyl)-P)1 (Man)3 (EtN)2 (P)2. Phosphatidylethanolamine + G00149 <=> 1,2-Diacyl-sn-glycerol + G13044 (R08107, EC 2.7.-.-). Catalysed by GPI ethanolamine phosphate transferase 2/3 subunit F: 123893676; GPI ethanolamine phosphate transferase 3 subunit O: 123907178.
9) (GlcN)1 (Ino(acyl)-P)1 (Man)3 (EtN)2 (P)2 <=> (GlcN)1 (Ino(acyl)-P)1 (Man)3 (EtN)3 (P)3. Phosphatidylethanolamine + G13044 <=> 1,2-Diacyl-sn-glycerol + G13152 (R12702, EC 2.7.-.-). Catalysed by GPI ethanolamine phosphate transferase 2/3 subunit F: 123893676.

Methionine biosynthesis, aspartate => homoserine => methionine (module M00017, partly present)
1) L-Aspartate <=> 4-Phospho-L-aspartate. Reaction R00480 (123888159, 123907371, 123905207, 123914225), as in step 1 of module M00527.
2) 4-Phospho-L-aspartate <=> L-Aspartate 4-semialdehyde. Reaction R02291 (123918418), as in step 2 of module M00527.
3) L-Aspartate 4-semialdehyde <=> L-Homoserine. Reaction R01773 (123905207, 123914225), as in step 3 of module M00018. Alternatively: Reaction R01775 (123905207, 123914225), as in step 3 of module M00018.
4) L-Homoserine <=> O-Succinyl-L-homoserine. Reaction R01777. No gene is listed for this step.
5) O-Succinyl-L-homoserine <=> L-Cystathionine. O-Succinyl-L-homoserine + L-Cysteine <=> L-Cystathionine + Succinate (R03260, EC 2.5.1.48). Catalysed by cystathionine gamma-synthase: 123888706, 123905714.
6) From the product of step 3: L-Homoserine <=> O-Phospho-L-homoserine. Reaction R01771 (123915934, 123919592), as in step 4 of module M00018.
7) O-Phospho-L-homoserine <=> L-Cystathionine. Reaction R13363. No gene is listed for this step.
8) L-Cystathionine <=> L-Homocysteine. L-Cystathionine + H2O <=> L-Homocysteine + Ammonia + Pyruvate (R01286, EC 4.4.1.13). Catalysed by cysteine-S-conjugate beta-lyase: 123907142.
9) L-Homocysteine <=> L-Methionine. 5-Methyltetrahydropteroyltri-L-glutamate + L-Homocysteine <=> Tetrahydropteroyltri-L-glutamate + L-Methionine (R04405, EC 2.1.1.14). Catalysed by 5-methyltetrahydropteroyltriglutamate--homocysteine methyltransferase: 123883388, 123890120, 123909968.

Pimeloyl-ACP biosynthesis, BioC-BioH pathway, malonyl-ACP => pimeloyl-ACP (module M00572, partly present)
1) Malonyl-[acyl-carrier protein] <=> Malonyl-[acp] methyl ester. Reaction R09543. No gene is listed for this step.
2) Malonyl-[acp] methyl ester <=> 3-Ketoglutaryl-[acp] methyl ester. Malonyl-[acp] methyl ester + Malonyl-[acyl-carrier protein] <=> 3-Ketoglutaryl-[acp] methyl ester + CO2 + Acyl-carrier protein (R10115, EC 2.3.1.179). Catalysed by 3-oxoacyl-[acyl-carrier-protein] synthase II: 123905963, 123912871, 123915617, 123921402.
3) 3-Ketoglutaryl-[acp] methyl ester <=> 3-Hydroxyglutaryl-[acp] methyl ester. 3-Ketoglutaryl-[acp] methyl ester + NADPH + H+ <=> 3-Hydroxyglutaryl-[acp] methyl ester + NADP+ (R10116, EC 1.1.1.100). Catalysed by 3-oxoacyl-[acyl-carrier protein] reductase: 123882965, 123889924, 123889925, 123892500, 123893232, 123908008.
4) 3-Hydroxyglutaryl-[acp] methyl ester <=> Enoylglutaryl-[acp] methyl ester. 3-Hydroxyglutaryl-[acp] methyl ester <=> Enoylglutaryl-[acp] methyl ester + H2O (R10117, EC 4.2.1.59). Catalysed by 3-hydroxyacyl-[acyl-carrier-protein] dehydratase: 123908053, 123910624, 123918317.
5) Enoylglutaryl-[acp] methyl ester <=> Glutaryl-[acp] methyl ester. Enoylglutaryl-[acp] methyl ester + NADPH + H+ <=> Glutaryl-[acp] methyl ester + NADP+ (R10118, EC 1.3.1.10). Catalysed by enoyl-[acyl-carrier protein] reductase I: 123892478, 123917742.
6) Glutaryl-[acp] methyl ester <=> 3-Ketopimeloyl-[acp] methyl ester. Glutaryl-[acp] methyl ester + Malonyl-[acyl-carrier protein] <=> 3-Ketopimeloyl-[acp] methyl ester + CO2 + Acyl-carrier protein (R10119, EC 2.3.1.179). Catalysed by 3-oxoacyl-[acyl-carrier-protein] synthase II: 123905963, 123912871, 123915617, 123921402.
7) 3-Ketopimeloyl-[acp] methyl ester <=> 3-Hydroxypimeloyl-[acp] methyl ester. 3-Ketopimeloyl-[acp] methyl ester + NADPH + H+ <=> 3-Hydroxypimeloyl-[acp] methyl ester + NADP+ (R10120, EC 1.1.1.100). Catalysed by 3-oxoacyl-[acyl-carrier protein] reductase: 123882965, 123889924, 123889925, 123892500, 123893232, 123908008.
8) 3-Hydroxypimeloyl-[acp] methyl ester <=> Enoylpimeloyl-[acp] methyl ester. 3-Hydroxypimeloyl-[acp] methyl ester <=> Enoylpimeloyl-[acp] methyl ester + H2O (R10121, EC 4.2.1.59). Catalysed by 3-hydroxyacyl-[acyl-carrier-protein] dehydratase: 123908053, 123910624, 123918317.
9) Enoylpimeloyl-[acp] methyl ester <=> Pimeloyl-[acyl-carrier protein] methyl ester. Enoylpimeloyl-[acp] methyl ester + NADPH + H+ <=> Pimeloyl-[acyl-carrier protein] methyl ester + NADP+ (R10122, EC 1.3.1.10). Catalysed by enoyl-[acyl-carrier protein] reductase I: 123892478, 123917742.
10) Pimeloyl-[acyl-carrier protein] methyl ester <=> Pimeloyl-[acyl-carrier protein]. Reaction R09725. No gene is listed for this step.

Heme biosynthesis, bacteria, glutamyl-tRNA => coproporphyrin III => heme (module M00926, partly present)
1) L-Glutamyl-tRNA(Glu) <=> (S)-4-Amino-5-oxopentanoate. Reaction R04109 (123893632, 123918086, 123920167), as in step 2 of module M00121.
2) (S)-4-Amino-5-oxopentanoate <=> 5-Aminolevulinate. Reaction R02272 (123897558), as in step 3 of module M00121.
3) 5-Aminolevulinate <=> Porphobilinogen. Reaction R00036 (123895032, 123907406), as in step 4 of module M00121.
4) Porphobilinogen <=> Hydroxymethylbilane. Reaction R00084 (123921741), as in step 5 of module M00121.
5) Hydroxymethylbilane <=> Uroporphyrinogen III. Reaction R03165 (123917375), as in step 6 of module M00121.
6) Uroporphyrinogen III <=> Coproporphyrinogen III. Reaction R03197 (123894860, 123895052), as in step 7 of module M00121.
7) Coproporphyrinogen III <=> Coproporphyrin III. Coproporphyrinogen III + 3 Oxygen <=> Coproporphyrin III + 3 Hydrogen peroxide (R04178, EC 1.3.3.15). Catalysed by protoporphyrinogen/coproporphyrinogen III oxidase: 123891355, 123902174.
8) Coproporphyrin III <=> Fe-coproporphyrin III. Fe-coproporphyrin III + 2 H+ <=> Coproporphyrin III + Fe2+ (R11329, EC 4.99.1.9). Catalysed by protoporphyrin/coproporphyrin ferrochelatase: 123894246, 123913744, 123916071.
9) Fe-coproporphyrin III <=> Heme. Reaction R11522. No gene is listed for this step.

KDO2-lipid A biosynthesis, Raetz pathway, LpxL-LpxM type (module M00060, partly present)
1) UDP-N-acetyl-alpha-D-glucosamine <=> UDP-3-O-(3-hydroxytetradecanoyl)-N-acetylglucosamine. (3R)-3-Hydroxytetradecanoyl-[acyl-carrier protein] + UDP-N-acetyl-alpha-D-glucosamine <=> Acyl-carrier protein + UDP-3-O-(3-hydroxytetradecanoyl)-N-acetylglucosamine (R04567, EC 2.3.1.129). Catalysed by UDP-N-acetylglucosamine acyltransferase: 123884014.
